One subsystem of AGORA2 Escherichia coli DEC14A, a genome-scale metabolic model of Escherichia coli DEC14A, version 2.01: 4 reactions and 6 genes.

1. Diphosphomevalonate Decarboxylase, Cytosol
   (R)-5-Diphosphomevalonate + ATP -> ADP + CO2 + Isopentenyl diphosphate + phosphate  (cytosol)
   Genes: WP_000137657.1
   MetaNetX MNXR68753

2. Isopentenyl-Diphosphate D-Isomerase, EC 5.3.3.2
   Isopentenyl diphosphate <-> Dimethylallyl diphosphate  (cytosol)
   Genes: WP_001192804.1 or BE34_RS08210
   Rhea 23287; KEGG R01123; MetaNetX MNXR100796

3. (2E,6E)-farnesyl-diphosphate diphosphate-lyase(alpha-farnesene-forming)
   Farnesyl diphosphate <-> alpha-Farnesene + Diphosphate  (cytosol)
   Genes: WP_000918470.1 or BE34_RS10710

4. Mevalonate Kinase (ATP) Cytosol
   ATP + (R)-mevalonate -> (R)-5-phosphonatomevalonate(3-) + ADP + H+  (cytosol)
   Genes: WP_001219318.1
   MetaNetX MNXR3507

Subsystem: Squalene and cholesterol synthesis